One subsystem of gapfilled_cpd00067_c0 (C-CoMP-STC/GEM-mit1002), a genome-scale metabolic model of an organism or community that the file does not name: 8 reactions and 8 genes.
The model file names no subsystems; reactions are grouped by the subsystem or pathway that their identifiers have in BiGG, VMH, KEGG or MetaCyc, so a group may be only a fragment of its pathway.

1. pyridoxine 5'-phosphate synthase, EC 2.6.99.2
   1-deoxy-D-xylulose5-phosphate + 3-Amino-2-oxopropyl phosphate -> 2 H2O + Phosphate + H+ + Pyridoxine phosphate  (cytosol)
   Genes: 771

2. Pyridoxine 5-phosphate:oxygen oxidoreductase (deaminating), EC 1.4.3.5
   O2 + Pyridoxine phosphate -> Pyridoxal phosphate + H2O2  (cytosol)
   Genes: 1672 or 2621

3. D-erythrose 4-phosphate:NAD+ oxidoreductase, EC 1.2.1.72
   H2O + NAD + D-Erythrose4-phosphate -> NADH + 2 H+ + 4-Phosphoerythronate  (cytosol)
   Genes: 840

4. 4-phospho-D-erythronate:NAD+ 2-oxidoreductase, EC 1.1.1.290
   NAD + 4-Phosphoerythronate <-> NADH + H+ + 2-Oxo-3-hydroxy-4-phosphobutanoate  (cytosol)
   Genes: 2447

5. O-Phospho-4-hydroxy-L-threonine:2-oxoglutarate aminotransferase, EC 2.6.1.52
   2-Oxoglutarate + 4-(Phosphonooxy)-threonine <-> L-Glutamate + 2-Oxo-3-hydroxy-4-phosphobutanoate  (cytosol)
   Genes: 2107

6. Pyridoxamine-5'-phosphate:oxygen oxidoreductase (deaminating), EC 1.4.3.5
   H2O + O2 + Pyridoxamine phosphate -> NH3 + Pyridoxal phosphate + H2O2  (cytosol)
   Genes: 1672 or 2621

7. NAD-dependent threonine 4-phosphate dehydrogenase, EC 1.1.1.262
   NAD + 4-(Phosphonooxy)-threonine <-> NADH + H+ + 2-Amino-3-oxo-4-phosphonooxybutyrate  (cytosol)
   Genes: 762

8. O-Phospho-4-hydroxy-L-threonine phospho-lyase (adding water), EC 4.2.3.1
   H2O + 4-(Phosphonooxy)-threonine -> Phosphate + 4-Hydroxy-L-threonine  (cytosol)
   Genes: 2980

Subsystem: Vitamin B6 metabolism